One subsystem of Aliivibrio_sp_A10_bc56_testmultiplegenomes (TheMEMOLab/SalmonMicrobialGenomeAtlas_SMGA), a genome-scale metabolic model of an organism or community that the file does not name: 5 reactions and 1 gene.
The model file names no subsystems; reactions are grouped by the subsystem or pathway that their identifiers have in BiGG, VMH, KEGG or MetaCyc, so a group may be only a fragment of its pathway.

- H2O + 1D-myo-Inositol 3-phosphate => Phosphate + Myo-Inositol in the cytosol. 1D myo Inositol 3 phosphate phosphohydrolase (EC 3.1.3.25), encoded by Aliivibrio_sp._A10_bc56__testmultiplegenomes.RAST.CDS.1674.
- D-Glucose 1-phosphate + DTTP => Diphosphate + DTDPglucose in the cytosol. dTTP alpha D glucose 1 phosphate thymidylyltransferase (EC 2.7.7.24), encoded by unknown gene.
- DTDPglucose => H2O + DTDP-4-dehydro-6-deoxy-D-glucose in the cytosol. dTDPglucose 4 6 hydro lyase (EC 4.2.1.46), encoded by unknown gene.
- DTDP-4-dehydro-6-deoxy-D-glucose => DTDP-4-dehydro-6-deoxy-L-mannose in the cytosol. dTDP 4 dehydro 6 deoxy D glucose 3 5 epimerase (EC 5.1.3.13), encoded by unknown gene.
- H+ + NADPH + DTDP-4-dehydro-6-deoxy-L-mannose => NADP+ + DTDP-L-rhamnose in the cytosol. dTDP 6 deoxy L mannose NADP plus 4 oxidoreductase (EC 1.1.1.133), encoded by unknown gene.

Subsystem: Streptomycin biosynthesis